One subsystem of 279808.8 (emmamglass/PATHGENN), a genome-scale metabolic model of Staphylococcus haemolyticus JCSC1435: 15 reactions and 11 genes.
The model file names no subsystems; reactions are grouped by the subsystem or pathway that their identifiers have in BiGG, VMH, KEGG or MetaCyc, so a group may be only a fragment of its pathway.
Identifiers like rum:CK1_06990 are KEGG genes, often of other species, which seem to stand in for this genome's matching genes.

- 5-Formyltetrahydrofolate + ATP → 5-10-Methenyltetrahydrofolate + ADP + Phosphate in the cytosol. 5-Formyltetrahydrofolate Cyclo-Ligase (EC 6.3.3.2), encoded by rum:CK1_06990 or sha:SH1366.
- 2 H+ + Tetrahydrofolate + N-Formyl-GAR ⇌ GAR + H2O + 5-10-Methenyltetrahydrofolate in the cytosol. N2-Formyl-N1-(5-phospho-D-ribosyl)glycinamide formyltransferase (EC 2.1.2.2), encoded by sha:SH1885.
- H+ + 10-Formyltetrahydrofolate ⇌ H2O + 5-10-Methenyltetrahydrofolate in the cytosol. Methenyltetrahydrofolate Cyclohydrolase (EC 3.5.4.9), encoded by sha:SH1894.
- NADPH + 5-10-Methenyltetrahydrofolate ⇌ NADP + 5-10-Methylenetetrahydrofolate in the cytosol. Methylenetetrahydrofolate Dehydrogenase (Nadp+) (EC 1.5.1.5), encoded by sha:SH1894.
- NADH + H+ + 5-10-Methylenetetrahydrofolate ⇌ NAD + 5-Methyltetrahydrofolate in the cytosol. 5-Methyltetrahydrofolate:Nad+ Oxidoreductase (EC 1.5.1.20), encoded by bbar:RHAL1_02630.
- NADPH + H+ + 5-10-Methylenetetrahydrofolate ⇌ NADP + 5-Methyltetrahydrofolate in the cytosol. 5,10-methylenetetrahydrofolate reductase (FADH)-(NADP) (EC 1.5.1.20), encoded by bbar:RHAL1_02630.
- H+ + 5-Formyltetrahydrofolate → H2O + 5-10-Methenyltetrahydrofolate in the cytosol. RXN-6321 (EC 2.1.2.10), encoded by sha:SH1379.
- 10-Formyltetrahydrofolate + L-Methionyl-tRNA ⇌ Tetrahydrofolate + N-Formylmethionyl-tRNA + H+ in the cytosol. 10-Formyltetrahydrofolate:L-methionyl-tRNA N-formyltransferase (EC 2.1.2.9), encoded by tmr:Tmar_0918 or shh:ShL2_01631 or eat:EAT1b_2867.
- Folate + 2 NADPH + 2 H+ ⇌ 2 NADP + Tetrahydrofolate in the cytosol. 5,6,7,8-Tetrahydrofolate:Nadp+ Oxidoreductase (EC 1.5.1.3), encoded by sha:SH1480.
- NADP + Tetrahydrofolate ⇌ NADPH + H+ + Dihydrofolate in the cytosol. 5,6,7,8-tetrahydrofolate:NADP+ oxidoreductase (EC 1.5.1.3), encoded by sha:SH1480.
- NAD + Dihydrofolate ⇌ NADH + H+ + Folate in the cytosol. Dihydrofolate:NAD+ oxidoreductase (EC 1.5.1.3), encoded by sha:SH1480.
- 2 NAD + Tetrahydrofolate ⇌ 2 NADH + 2 H+ + Folate in the cytosol. 5,6,7,8-Tetrahydrofolate:NAD+ oxidoreductase (EC 1.5.1.3), encoded by sha:SH1480.
- NADP + Dihydrofolate ⇌ NADPH + H+ + Folate in the cytosol. Dihydrofolate:NADP+ oxidoreductase (EC 1.5.1.3), encoded by sha:SH1480.
- NADH + H+ + Dihydrofolate ⇌ NAD + Tetrahydrofolate in the cytosol. 5,6,7,8-Tetrahydrofolate:NAD+ oxidoreductase (EC 1.5.1.3), encoded by sha:SH1480.
- ATP + Formate + Tetrahydrofolate ⇌ ADP + Phosphate + 10-Formyltetrahydrofolate in the cytosol. Formate--Tetrahydrofolate Ligase (EC 6.3.4.3), encoded by sha:SH1190.

Subsystem: One carbon pool by folate